Citrate Lyase Activation (SMP0485967)

Organism: Campylobacter jejuni RM1221
Category: Metabolite Pathway / Metabolic
Propagated by homology from SMP0002087

Description
The citrate lyase activation starts with a 3-dephospho-CoA reacting with ATP and a hydrogen ion through a triphosphoribosyl-dephospho-CoA synthase resulting in a adenine and a 2'-(5'-triphospho-alpha-D-ribosyl)-3'-dephospho-CoA. The latter compound in turn reacts with with a citrate lyase acyl-carrier protein through a apo-citrate lyase phosphoribosyl-dephospho-CoA transferase resulting in the release of a pyrophosphate and a hydrogen ion and a holo citrate lyase acyl-carrier protein.This protein complex can either react with a hydrogen ion and a acetate resulting in the release of a water and an acetyl-holo citrate lyase acyl-carrier protein. The holo acyl-carrier protein creacts with an ATP and an acetate through a citrate lyase synthase resulting in the release of an AMP, a pyrophosphate and an acetyl-holo citrate lyase acyl-ccarrier protein. The holo citrate lyase acyl-carrier protein can also interact with an S-acetyl phosphopantethiene resulting in the release of a 4-phosphopantethiene and an acetyl-holo citrate lyase acyl-carrier protein.